Glycerophospholipid metabolism in an organism or community that the file does not name
Subsystem of bg11-EX_photon_e:706.676-6_a_sunrise_30Context_Model (extrevaro/e-merlin), a genome-scale metabolic model of an organism or community that the file does not name. It holds 25 reactions and 7 genes.
The model file names no subsystems; reactions are grouped by the subsystem or pathway that their identifiers have in BiGG, VMH, KEGG or MetaCyc, so a group may be only a fragment of its pathway.

1. Glycerol 3 phosphate dehydrogenase  NAD (G3PD1ir), EC 1.1.1.8, 1.1.1.94
   H+ + NADH + Dihydroxyacetone phosphate <-> NAD+ + Glycerol 3-phosphate  (cytosol)
   Genes: SGL_RS04330

2. Glycerol-3-phosphate acyltransferase (C16:0) (G3PAT160), EC 2.3.1.15
   Palmitoyl-ACP (n-C16:0ACP) + Glycerol 3-phosphate -> Acyl carrier protein + 1-hexadecanoyl-sn-glycerol 3-phosphate  (cytosol)
   Genes: SGL_RS04070 or SGL_RS09225

3. 1-hexadecanoyl-sn-glycerol 3-phosphate O-acyltransferase (n-C16:0) (AGPAT160), EC 2.3.1.51
   Palmitoyl-ACP (n-C16:0ACP) + 1-hexadecanoyl-sn-glycerol 3-phosphate -> Acyl carrier protein + 1,2-dihexadecanoyl-sn-glycerol 3-phosphate  (cytosol)
   Genes: SGL_RS12400

4. CDP-diacylglycerol synthetase (n-C16:0) (DASYN160), EC 2.7.7.41
   H+ + 1,2-dihexadecanoyl-sn-glycerol 3-phosphate + CTP C9H12N3O14P3 -> Diphosphate + CDP-1,2-dihexadecanoylglycerol  (cytosol)
   Genes: SGL_RS07110

5. Phosphatidylglycerol synthase (n-C16:0) (PGSA160), EC 2.7.8.5
   CDP-1,2-dihexadecanoylglycerol + Glycerol 3-phosphate -> H+ + CMP C9H12N3O8P + Phosphatidylglycerophosphate (dihexadecanoyl, n-C16:0)  (cytosol)
   Genes: SGL_RS11680

6. Phosphatidylglycerol phosphate phosphatase (n-C16:0) (PGPP160), EC 3.1.3.27
   H2O + Phosphatidylglycerophosphate (dihexadecanoyl, n-C16:0) -> Phosphate + Phosphatidylglycerol (dihexadecanoyl, n-C16:0)  (cytosol)

7. Phosphatidate phosphatase (n-C16:0) (PAPA160), EC 3.1.3.4
   H2O + 1,2-dihexadecanoyl-sn-glycerol 3-phosphate -> Phosphate + 1,2-Diacyl-sn-glycerol (dihexadecanoyl, n-C16:0)  (cytosol)
   Genes: SGL_RS14980

8. Glycerol-3-phosphate acyltransferase (C16:1) (G3PAT161), EC 2.3.1.15
   Cis-hexadec-9-enoyl-[acyl-carrier protein] (n-C16:1) + Glycerol 3-phosphate -> Acyl carrier protein + 1-hexadec-9-enoyl-sn-glycerol 3-phosphate  (cytosol)
   Genes: SGL_RS04070 or SGL_RS09225

9. 1-hexadec-7-enoyl-sn-glycerol 3-phosphate O-acyltransferase (n-C16:1) (AGPAT161), EC 2.3.1.51
   Cis-hexadec-9-enoyl-[acyl-carrier protein] (n-C16:1) + 1-hexadec-9-enoyl-sn-glycerol 3-phosphate -> Acyl carrier protein + 1,2-dihexadec-9-enoyl-sn-glycerol 3-phosphate  (cytosol)
   Genes: SGL_RS12400

10. CDP-diacylglycerol synthetase (n-C16:1) (DASYN161), EC 2.7.7.41
   H+ + 1,2-dihexadec-9-enoyl-sn-glycerol 3-phosphate + CTP C9H12N3O14P3 -> Diphosphate + CDP-1,2-dihexadec-9-enoylglycerol  (cytosol)
   Genes: SGL_RS07110

11. Phosphatidylglycerol synthase (n-C16:1) (PGSA161), EC 2.7.8.5
   CDP-1,2-dihexadec-9-enoylglycerol + Glycerol 3-phosphate -> H+ + CMP C9H12N3O8P + Phosphatidylglycerophosphate (dihexadec-9-enoyl, n-C16:1)  (cytosol)
   Genes: SGL_RS11680

12. Phosphatidylglycerol phosphate phosphatase (n-C16:1) (PGPP161), EC 3.1.3.27
   H2O + Phosphatidylglycerophosphate (dihexadec-9-enoyl, n-C16:1) -> Phosphate + Phosphatidylglycerol (dihexadec-9-enoyl, n-C16:1)  (cytosol)

13. Phosphatidate phosphatase (n-C16:1) (PAPA161)
   H2O + 1,2-dihexadec-9-enoyl-sn-glycerol 3-phosphate -> Phosphate + 1,2-Diacyl-sn-glycerol (dihexadec-9-enoyl, n-C16:1)  (cytosol)
   Genes: SGL_RS14980

14. Glycerol-3-phosphate acyltransferase (C18:0) (G3PAT180), EC 2.3.1.15
   Octadecanoyl-ACP (n-C18:0ACP) + Glycerol 3-phosphate -> Acyl carrier protein + 1-octadecanoyl-sn-glycerol 3-phosphate  (cytosol)
   Genes: SGL_RS04070 or SGL_RS09225

15. 1-octadecanoyl-sn-glycerol 3-phosphate O-acyltransferase (n-C18:0) (AGPAT180), EC 2.3.1.51
   1-octadecanoyl-sn-glycerol 3-phosphate + Octadecanoyl-ACP (n-C18:0ACP) -> Acyl carrier protein + 1,2-dioctadecanoyl-sn-glycerol 3-phosphate  (cytosol)
   Genes: SGL_RS12400

16. CDP-diacylglycerol synthetase (n-C18:0) (DASYN180), EC 2.7.7.41
   H+ + 1,2-dioctadecanoyl-sn-glycerol 3-phosphate + CTP C9H12N3O14P3 -> Diphosphate + CDP-1,2-dioctadecanoylglycerol  (cytosol)
   Genes: SGL_RS07110

17. Phosphatidylglycerol synthase (n-C18:0) (PGSA180), EC 2.7.8.5
   CDP-1,2-dioctadecanoylglycerol + Glycerol 3-phosphate -> H+ + CMP C9H12N3O8P + Phosphatidylglycerophosphate (dioctadecanoyl, n-C18:0)  (cytosol)
   Genes: SGL_RS11680

18. Phosphatidylglycerol phosphate phosphatase (n-C18:0) (PGPP180), EC 3.1.3.27
   H2O + Phosphatidylglycerophosphate (dioctadecanoyl, n-C18:0) -> Phosphate + Phosphatidylglycerol (dioctadecanoyl, n-C18:0)  (cytosol)

19. Phosphatidate phosphatase (n-C18:0) (PAPA180)
   H2O + 1,2-dioctadecanoyl-sn-glycerol 3-phosphate -> Phosphate + 1,2-Diacyl-sn-glycerol (dioctadecanoyl, n-C18:0)  (cytosol)
   Genes: SGL_RS14980

20. Glycerol-3-phosphate acyltransferase (C18:1) (G3PAT181), EC 2.3.1.15
   Cis-octadec-11-enoyl-[acyl-carrier protein] (n-C18:1) + Glycerol 3-phosphate -> Acyl carrier protein + 1-octadec-11-enoyl-sn-glycerol 3-phosphate  (cytosol)
   Genes: SGL_RS04070 or SGL_RS09225

21. 1-octadec-7-enoyl-sn-glycerol 3-phosphate O-acyltransferase (n-C18:1) (AGPAT181), EC 2.3.1.51
   1-octadec-11-enoyl-sn-glycerol 3-phosphate + Cis-octadec-11-enoyl-[acyl-carrier protein] (n-C18:1) -> Acyl carrier protein + 1,2-dioctadec-11-enoyl-sn-glycerol 3-phosphate  (cytosol)
   Genes: SGL_RS12400

22. CDP-diacylglycerol synthetase (n-C18:1) (DASYN181), EC 2.7.7.41
   H+ + 1,2-dioctadec-11-enoyl-sn-glycerol 3-phosphate + CTP C9H12N3O14P3 -> Diphosphate + CDP-1,2-dioctadec-11-enoylglycerol  (cytosol)
   Genes: SGL_RS07110

23. Phosphatidylglycerol synthase (n-C18:1) (PGSA181), EC 2.7.8.5
   CDP-1,2-dioctadec-11-enoylglycerol + Glycerol 3-phosphate -> H+ + CMP C9H12N3O8P + Phosphatidylglycerophosphate (dioctadec-11-enoyl, n-C18:1)  (cytosol)
   Genes: SGL_RS11680

24. Phosphatidylglycerol phosphate phosphatase (n-C18:1) (PGPP181), EC 3.1.3.27
   H2O + Phosphatidylglycerophosphate (dioctadec-11-enoyl, n-C18:1) -> Phosphate + Phosphatidylglycerol (dioctadec-11-enoyl, n-C18:1)  (cytosol)

25. Phosphatidate phosphatase (n-C18:1) (PAPA181)
   H2O + 1,2-dioctadec-11-enoyl-sn-glycerol 3-phosphate -> Phosphate + 1,2-Diacyl-sn-glycerol (dioctadec-11-enoyl, n-C18:1)  (cytosol)
   Genes: SGL_RS14980